2702.434 (emmamglass/bacterialvaginosis_interactions): Glycerolipid metabolism
Organism: Gardnerella vaginalis
6 reactions and 7 genes.
The model file names no subsystems; reactions are grouped by the subsystem or pathway that their identifiers have in BiGG, VMH, KEGG or MetaCyc, so a group may be only a fragment of its pathway.
Gene identifiers with a prefix, such as goq:ACH46_11765, appear to be sequence matches in KEGG and can belong to other species.

1. Sn-Glycerol-3-Phosphate Phosphohydrolase (rxn00610_c), EC 3.1.3.21
   Glycerol-3-phosphate + H2O → Glycerol + Phosphate  (cytosol)
   Genes: goq:ACH46_11765 or gvh:HMPREF9231_0959

2. Triacylglycerol acylhydrolase (rxn15315_c), EC 3.1.1.3
   Triglyceride + H2O ⇌ 1,2-Diacyl-sn-glycerol + Fatty acid + H+  (cytosol)
   Genes: pbw:D172_005850

3. Phosphatidylglycerol:Membrane-Derived-Oligosaccharide-D-Glucose Glycerophosphotransferase (rxn06850_c), EC 2.7.8.20
   Diglucosyl-diacylglycerol + Phosphatidylglycerol ⇌ Glycerophosphoglycoglycerolipid + 1,2-Diacyl-sn-glycerol  (cytosol)
   Genes: ctet:BN906_02139

4. UDPglucose:1,2-diacylglycerol 3-D-glucosyltransferase (rxn06219_c), EC 2.4.1.157, 2.4.1.336
   1,2-Diacyl-sn-glycerol + UDP-glucose ⇌ Glcbeta1->3acyl2Gro + UDP  (cytosol)
   Genes: gvg:HMPREF0421_20434

5. ATP:1,2-diacylglycerol 3-phosphotransferase (rxn06139_c), EC 2.7.1.107
   ATP + 1,2-Diacyl-sn-glycerol ⇌ 1,2-diacyl-sn-glycerol 3-phosphate + ADP + H+  (cytosol)
   Genes: apr:Apre_0330 or bdn:BBDE_0462

6. Diacylglycerol Acylhydrolase (rxn15536_c), EC 3.1.1.3, 3.1.1.79
   H2O + 1,2-Diacyl-sn-glycerol ⇌ Glyceride + Carboxylic acid + H+  (cytosol)
   Genes: pbw:D172_005850